A KEGG organism pathway
Organism: Lactiplantibacillus plantarum WCFS1 (Prokaryotes > Bacteria > Bacilli > Lactiplantibacillus)
Derived from the reference map by orthology, which does not show that the pathway is active here.

[Genes]
  recJ (lp_2087): single-strand DNA-specific exonuclease RecJ [K07462; EC 3.1.-.-]
  ssb (lp_0010): single-strand DNA-binding protein [K03111]
  recF (lp_0005): DNA repair and genetic recombination protein RecF [K03629]
  recO (lp_1966): DNA repair protein RecO [K03584]
  recR (lp_0700): recombination protein RecR [K06187]
  recA (lp_2301): recombinase A [K03553]
  polA (lp_1508): DNA-directed DNA polymerase I [K02335; EC 2.7.7.7]
  ruvA (lp_2287): holliday junction DNA helicase RuvA [K03550]
  ruvB (lp_2286): holliday junction DNA helicase RuvB [K03551; EC 5.6.2.4]
  recG (lp_1627): ATP-dependent DNA helicase RecG [K03655; EC 5.6.2.4]
  recD (lp_2168): exodeoxyribonuclease V, alpha chain [K03581; EC 3.1.11.5]
  dnaE (lp_1899): DNA-directed DNA polymerase III, alpha chain [K02337; EC 2.7.7.7]
  polC (lp_2045): DNA-directed DNA polymerase III, alpha chain PolC-type [K03763; EC 2.7.7.7]
  dnaN (lp_0002): DNA-directed DNA polymerase III, beta chain [K02338; EC 2.7.7.7]
  dnaX (lp_0698): DNA-directed DNA polymerase III, gamma/tau subunit [K02343; EC 2.7.7.7]
  holA (lp_2128): DNA-directed DNA polymerase III, delta chain [K02340; EC 2.7.7.7]
  holB (lp_0705): DNA-directed DNA polymerase III, delta' subunit [K02341; EC 2.7.7.7]
  lp_0811: DNA-directed DNA polymerase III, epsilon chain [K02342; EC 2.7.7.7]
  priA (lp_1615): helicase, primosomal protein N' [K04066; EC 5.6.2.4]

This pathway is Homologous recombination - Lactiplantibacillus plantarum WCFS1.
KEGG pathway lpl03440
Class: Genetic Information Processing > Replication and repair
